Aromatic Compound degradation in an organism or community that the file does not name
Subsystem of bin.4.permissive (franciscozorrilla/metaGEM), a genome-scale metabolic model of an organism or community that the file does not name. It holds 4 reactions.
The model file names no subsystems; reactions are grouped by the subsystem or pathway that their identifiers have in BiGG, VMH, KEGG or MetaCyc, so a group may be only a fragment of its pathway.

reaction | equation | compartment | EC | gene rule | PMID
Benzoate CoA ligase | ATP + Coenzyme A + 4 H+ + Benzoate -> AMP + Diphosphate + Benzoyl-CoA | cytosol | 6.2.1.25 | - | -
Benzoylsuccinyl-CoA thiolase | Coenzyme A + 4 H+ + O-Succinylbenzoyl-CoA <-> Succinyl-CoA + Benzoyl-CoA | cytosol | - | - | -
Succinyl:4-hydroxybenzoate CoA transferase | 4-Hydroxybenzoate + Succinyl-CoA <-> Succinate + 4 hydroxybenoyl CoA | cytosol | - | - | -
4-hydroxybenzoylCoA reducatse | 6 H+ + 4 hydroxybenoyl CoA + Ferredoxin (reduced form 4:2) -> H2O + Benzoyl-CoA + Ferredoxin (oxidized form 4:2) | cytosol | - | - | -